A KEGG organism pathway
Organism: Klebsiella pneumoniae 32192 (Prokaryotes > Bacteria > Enterobacteria > Klebsiella) (part 3 of 3)
The steps and any description are KEGG's general ones. This genome's genes are matched to them by orthology.

[Further reactions]
sn-Glycerol 3-phosphate <=> Glycerone phosphate. sn-Glycerol 3-phosphate + NADP+ <=> Glycerone phosphate + NADPH + H+ (R00844, EC 1.1.1.94). Catalysed by glycerol-3-phosphate dehydrogenase (NAD(P)+): KU54_000810.
sn-Glycerol 3-phosphate <=> Glycerone phosphate. sn-Glycerol 3-phosphate + FAD <=> Glycerone phosphate + FADH2 (R00848, EC 1.1.5.3). Catalysed by glycerol-3-phosphate dehydrogenase: glpD (KU54_001665), KU54_007840; glycerol-3-phosphate dehydrogenase subunit B: KU54_007835; glycerol-3-phosphate dehydrogenase subunit C: glpC (KU54_007830).
sn-Glycerol 3-phosphate <=> 1-Acyl-sn-glycerol 3-phosphate. sn-Glycerol 3-phosphate + Acyl-CoA <=> 1-Acyl-sn-glycerol 3-phosphate + CoA (R00851, EC 2.3.1.15). Catalysed by glycerol-3-phosphate O-acyltransferase: KU54_025265.
sn-Glycerol 3-phosphate <=> 1-Acyl-sn-glycerol 3-phosphate. Acyl phosphate + sn-Glycerol 3-phosphate <=> 1-Acyl-sn-glycerol 3-phosphate + Orthophosphate (R12241, EC 2.3.1.275). Catalysed by acyl phosphate:glycerol-3-phosphate acyltransferase: KU54_003455.
D-Ribulose 5-phosphate <=> D-Xylulose 5-phosphate (R01529, EC 5.1.3.1). Catalysed by ribulose-phosphate 3-epimerase: KU54_001845.
2-Polyprenyl-6-methoxyphenol <=> 2-Polyprenyl-6-methoxy-1,4-benzoquinone. 2-Polyprenyl-6-methoxyphenol + Oxygen <=> 2-Polyprenyl-6-methoxy-1,4-benzoquinone + H2O (R08773, EC 1.14.13.-). Catalysed by 2-octaprenyl-6-methoxyphenol hydroxylase: KU54_004385.
2-Polyprenyl-6-methoxy-1,4-benzoquinone <=> 2-Polyprenyl-3-methyl-6-methoxy-1,4-benzoquinone. 2-Polyprenyl-6-methoxy-1,4-benzoquinone + S-Adenosyl-L-methionine <=> 2-Polyprenyl-3-methyl-6-methoxy-1,4-benzoquinone + S-Adenosyl-L-homocysteine (R08774). Catalysed by demethylmenaquinone methyltransferase / 2-methoxy-6-polyprenyl-1,4-benzoquinol methylase: ubiE.
2-Polyprenyl-3-methyl-6-methoxy-1,4-benzoquinone <=> 2-Polyprenyl-3-methyl-5-hydroxy-6-methoxy-1,4-benzoquinone. 2-Polyprenyl-3-methyl-6-methoxy-1,4-benzoquinone + Reduced acceptor + Oxygen <=> 2-Polyprenyl-3-methyl-5-hydroxy-6-methoxy-1,4-benzoquinone + Acceptor + H2O (R08775, EC 1.14.13.-). Catalysed by 3-demethoxyubiquinol 3-hydroxylase: ubiF.
D-Fructose 6-phosphate <=> D-Fructose 1,6-bisphosphate. ATP + D-Fructose 6-phosphate <=> ADP + D-Fructose 1,6-bisphosphate (R00756, EC 2.7.1.11). Catalysed by 6-phosphofructokinase 1: KU54_026400, KU54_026555; 6-phosphofructokinase 2: KU54_010475.
D-Fructose 1,6-bisphosphate <=> Glycerone phosphate + D-Glyceraldehyde 3-phosphate (R01068, EC 4.1.2.13). Catalysed by fructose-bisphosphate aldolase, class II: KU54_004320, KU54_021030, KU54_026540; fructose-bisphosphate aldolase, class I: KU54_008350.
D-Glyceraldehyde 3-phosphate <=> Glycerone phosphate (R01015, EC 5.3.1.1). Catalysed by triosephosphate isomerase (TIM): KU54_000540.
D-Glyceraldehyde 3-phosphate <=> 3-Phospho-D-glyceroyl phosphate. D-Glyceraldehyde 3-phosphate + Orthophosphate + NAD+ <=> 3-Phospho-D-glyceroyl phosphate + NADH + H+ (R01061, EC 1.2.1.12). Catalysed by glyceraldehyde 3-phosphate dehydrogenase (phosphorylating): KU54_012995, KU54_014170, KU54_015775.
D-Glyceraldehyde 3-phosphate + D-Fructose 6-phosphate <=> D-Erythrose 4-phosphate + D-Xylulose 5-phosphate. D-Fructose 6-phosphate + D-Glyceraldehyde 3-phosphate <=> D-Erythrose 4-phosphate + D-Xylulose 5-phosphate (R01067, EC 2.2.1.1). Catalysed by transketolase: KU54_004305, KU54_007035, KU54_018115, KU54_018120, KU54_019280, KU54_019285.
D-Glyceraldehyde 3-phosphate + Sedoheptulose 7-phosphate <=> D-Xylulose 5-phosphate + D-Ribose 5-phosphate. Sedoheptulose 7-phosphate + D-Glyceraldehyde 3-phosphate <=> D-Ribose 5-phosphate + D-Xylulose 5-phosphate (R01641, EC 2.2.1.1). Catalysed by transketolase: KU54_004305, KU54_007035, KU54_018115, KU54_018120, KU54_019280, KU54_019285.
D-Ribose 5-phosphate <=> 5-Phospho-alpha-D-ribose 1-diphosphate. ATP + D-Ribose 5-phosphate <=> AMP + 5-Phospho-alpha-D-ribose 1-diphosphate (R01049, EC 2.7.6.1). Catalysed by ribose-phosphate pyrophosphokinase: KU54_010170.
D-Ribose 5-phosphate <=> D-Ribulose 5-phosphate (R01056, EC 5.3.1.6). Catalysed by ribose 5-phosphate isomerase A: KU54_004350.
D-Glyceraldehyde 3-phosphate + Sedoheptulose 7-phosphate <=> D-Erythrose 4-phosphate + D-Fructose 6-phosphate. Sedoheptulose 7-phosphate + D-Glyceraldehyde 3-phosphate <=> D-Erythrose 4-phosphate + D-Fructose 6-phosphate (R08575, EC 2.2.1.2). Catalysed by transaldolase: KU54_007040, KU54_022895.
D-Fructose 6-phosphate <=> D-Fructose 1,6-bisphosphate. D-Fructose 1,6-bisphosphate + H2O <=> D-Fructose 6-phosphate + Orthophosphate (R00762, EC 3.1.3.11). Catalysed by fructose-1,6-bisphosphatase II: KU54_000560; fructose-1,6-bisphosphatase I: KU54_024185.
L-2-Aminoadipate <=> 2-Oxoadipate. L-2-Aminoadipate + 2-Oxoglutarate <=> 2-Oxoadipate + L-Glutamate (R01939, EC 2.6.1.39). Catalysed by 2-aminoadipate transaminase: KU54_003705.
2-Oxoadipate <=> Glutaryl-CoA. 2-Oxoadipate + CoA + NAD+ <=> Glutaryl-CoA + CO2 + NADH + H+ (R01933, EC 1.2.1.-). Catalysed by dihydrolipoyl dehydrogenase: KU54_021495, KU54_022290; 2-oxoglutarate dehydrogenase E2 component (dihydrolipoamide succinyltransferase): KU54_018580.
Indole <=> L-Tryptophan. L-Serine + Indole <=> L-Tryptophan + H2O (R00674, EC 4.2.1.20). Catalysed by tryptophan synthase alpha chain: KU54_015400; tryptophan synthase beta chain: KU54_015395.
S-Adenosyl-L-methionine <=> S-Adenosylmethioninamine. S-Adenosyl-L-methionine + H+ <=> S-Adenosylmethioninamine + CO2 (R00178, EC 4.1.1.50). Catalysed by S-adenosylmethionine decarboxylase: KU54_022255.
Shikimate <=> 3-Dehydroshikimate. Shikimate + PQQ <=> 3-Dehydroshikimate + PQQH2 (R02415, EC 1.1.5.8). Catalysed by quinate dehydrogenase (quinone): KU54_011685.
L-Arginine <=> Agmatine. L-Arginine <=> Agmatine + CO2 (R00566, EC 4.1.1.19). Catalysed by arginine decarboxylase: KU54_004210.
Agmatine <=> Putrescine. Agmatine + H2O <=> Putrescine + Urea (R01157, EC 3.5.3.11). Catalysed by agmatinase: KU54_004215.
Prephenate <=> 3-(4-Hydroxyphenyl)pyruvate. Prephenate + NAD+ <=> 3-(4-Hydroxyphenyl)pyruvate + CO2 + NADH + H+ (R01728, EC 1.3.1.12). Catalysed by chorismate mutase / prephenate dehydrogenase: tyrA.
Isocitrate <=> Oxalosuccinate. Isocitrate + NADP+ <=> Oxalosuccinate + NADPH + H+ (R01899, EC 1.1.1.42). Catalysed by isocitrate dehydrogenase: KU54_016065.
Oxalosuccinate <=> 2-Oxoglutarate. Oxalosuccinate <=> 2-Oxoglutarate + CO2 (R00268, EC 1.1.1.42). Catalysed by isocitrate dehydrogenase: KU54_016065.
(S)-Malate <=> Oxaloacetate. (S)-Malate + Quinone <=> Oxaloacetate + Hydroquinone (R00361, EC 1.1.5.4). Catalysed by malate dehydrogenase (quinone): KU54_007935, KU54_013890.
(S)-Malate <=> Fumarate. (S)-Malate <=> Fumarate + H2O (R01082, EC 4.2.1.2). Catalysed by fumarate hydratase D: KU54_010765; fumarate hydratase, class I: KU54_013935, KU54_014100; fumarate hydratase, class II: fumC (KU54_014095).
D-Glucose 1-phosphate <=> alpha-D-Glucose 6-phosphate (R00959, EC 5.4.2.2). Catalysed by phosphoglucomutase: KU54_018705.
alpha-D-Glucose 6-phosphate <=> beta-D-Glucose 6-phosphate (R02739, EC 5.1.3.15, 5.3.1.9). Catalysed by glucose-6-phosphate 1-epimerase: KU54_015780; glucose-6-phosphate isomerase: pgi (KU54_025350).
beta-D-Glucose 6-phosphate <=> D-Glucono-1,5-lactone 6-phosphate. beta-D-Glucose 6-phosphate + NADP+ <=> D-Glucono-1,5-lactone 6-phosphate + NADPH + H+ (R02736, EC 1.1.1.363, 1.1.1.49). Catalysed by glucose-6-phosphate 1-dehydrogenase: KU54_009470.
D-Glucono-1,5-lactone 6-phosphate <=> 6-Phospho-D-gluconate. D-Glucono-1,5-lactone 6-phosphate + H2O <=> 6-Phospho-D-gluconate (R02035, EC 3.1.1.31). Catalysed by 6-phosphogluconolactonase: KU54_018375, KU54_024100.
6-Phospho-D-gluconate <=> D-Ribulose 5-phosphate. 6-Phospho-D-gluconate + NADP+ <=> D-Ribulose 5-phosphate + CO2 + NADPH + H+ (R01528, EC 1.1.1.44). Catalysed by 6-phosphogluconate dehydrogenase: KU54_008625.
6-Phospho-D-gluconate <=> D-Ribulose 5-phosphate. 6-Phospho-D-gluconate + NAD+ <=> D-Ribulose 5-phosphate + CO2 + NADH + H+ (R10221, EC 1.1.1.343). Catalysed by 6-phosphogluconate dehydrogenase: KU54_008625.
beta-D-Glucose 6-phosphate <=> D-Glucono-1,5-lactone 6-phosphate. beta-D-Glucose 6-phosphate + NAD+ <=> D-Glucono-1,5-lactone 6-phosphate + NADH + H+ (R10907, EC 1.1.1.363). Catalysed by glucose-6-phosphate 1-dehydrogenase: KU54_009470.
alpha-D-Glucose 6-phosphate <=> beta-D-Fructose 6-phosphate (R02740, EC 5.3.1.9). Catalysed by glucose-6-phosphate isomerase: pgi.
alpha-D-Glucose 6-phosphate <=> D-Fructose 6-phosphate (R13199, EC 5.3.1.9). Catalysed by glucose-6-phosphate isomerase: pgi.
D-Glucose 1-phosphate <=> D-Glucose 6-phosphate (R08639, EC 5.4.2.2). Catalysed by phosphoglucomutase: KU54_018705.
D-Glucose 6-phosphate <=> D-Glucose. ATP + D-Glucose <=> ADP + D-Glucose 6-phosphate (R00299, EC 2.7.1.2). Catalysed by glucokinase: glk (KU54_007360).
D-Gluconic acid <=> 6-Phospho-D-gluconate. ATP + D-Gluconic acid <=> ADP + 6-Phospho-D-gluconate (R01737, EC 2.7.1.12). Catalysed by gluconokinase: gntK (KU54_001610).
D-Glucose <=> D-Glucono-1,5-lactone. D-Glucose + Ubiquinone <=> D-Glucono-1,5-lactone + Ubiquinol (R06620, EC 1.1.5.2). Catalysed by quinoprotein glucose dehydrogenase: KU54_022210.
D-Glucose 6-phosphate <=> D-Fructose 6-phosphate (R00771, EC 5.3.1.9). Catalysed by glucose-6-phosphate isomerase: pgi.
1D-myo-Inositol 3-phosphate <=> myo-Inositol. 1D-myo-Inositol 3-phosphate + H2O <=> myo-Inositol + Orthophosphate (R01187, EC 3.1.3.25). Catalysed by myo-inositol-1(or 4)-monophosphatase: KU54_006715, KU54_019130, KU54_025120.
myo-Inositol <=> 2,4,6/3,5-Pentahydroxycyclohexanone. myo-Inositol + NAD+ <=> 2,4,6/3,5-Pentahydroxycyclohexanone + NADH + H+ (R01183, EC 1.1.1.18). Catalysed by myo-inositol 2-dehydrogenase / D-chiro-inositol 1-dehydrogenase: KU54_019860, KU54_023875.
Starch <=> D-Glucose 1-phosphate. Starch + Orthophosphate <=> Amylose + D-Glucose 1-phosphate (R02111, EC 2.4.1.1). Catalysed by glycogen phosphorylase: KU54_001650, KU54_001690; 4-alpha-glucanotransferase: malQ (KU54_001695); pullulanase: KU54_022050.
Starch <=> Maltose + Dextrin. Starch <=> Dextrin + Maltose (R02112, EC 3.2.1.1). Catalysed by alpha-amylase: malS (KU54_000900), KU54_009195; maltose alpha-D-glucosyltransferase / alpha-amylase: KU54_012280.
Maltodextrin <=> Maltose. Maltodextrin + H2O <=> Maltose (R11262, EC 3.2.1.1). Catalysed by alpha-amylase: malS, KU54_009195; maltose alpha-D-glucosyltransferase / alpha-amylase: KU54_012280.
alpha,alpha-Trehalose <=> D-Glucose. alpha,alpha-Trehalose + H2O <=> 2 D-Glucose (R00010, EC 3.2.1.28). Catalysed by alpha,alpha-trehalase: treF (KU54_001265), treA (KU54_009820).
L-Homoserine <=> O-Succinyl-L-homoserine. Succinyl-CoA + L-Homoserine <=> CoA + O-Succinyl-L-homoserine (R01777, EC 2.3.1.46). Catalysed by homoserine O-succinyltransferase/O-acetyltransferase: KU54_025445.
O-Succinyl-L-homoserine <=> Succinate + L-Cystathionine. O-Succinyl-L-homoserine + L-Cysteine <=> L-Cystathionine + Succinate (R03260, EC 2.5.1.48). Catalysed by cystathionine gamma-synthase: KU54_026345.
Succinate <=> Succinyl-CoA. ATP + Succinate + CoA <=> ADP + Orthophosphate + Succinyl-CoA (R00405, EC 6.2.1.5). Catalysed by succinyl-CoA synthetase alpha subunit: KU54_018570; succinyl-CoA synthetase beta subunit: sucC (KU54_018575).
Succinate <=> Fumarate. Quinone + Succinate <=> Hydroquinone + Fumarate (R02164, EC 1.3.5.1). Catalysed by succinate dehydrogenase flavoprotein subunit: sdhA (KU54_018595); succinate dehydrogenase iron-sulfur subunit: sdhB (KU54_018590); succinate dehydrogenase cytochrome b subunit: sdhC (KU54_018605); succinate dehydrogenase membrane anchor subunit: sdhD (KU54_018600); succinate dehydrogenase flavoprotein subunit: KU54_024545; succinate dehydrogenase iron-sulfur subunit: KU54_024550; succinate dehydrogenase subunit C: KU54_024555; succinate dehydrogenase subunit D: KU54_024560.
L-Threonine <=> Glycine. L-Threonine <=> Glycine + Acetaldehyde (R00751, EC 4.1.2.48). Catalysed by threonine aldolase: KU54_017480.
L-Threonine <=> 2-Oxobutanoate. L-Threonine <=> 2-Oxobutanoate + Ammonia (R00996, EC 4.3.1.19). Catalysed by threonine dehydratase: KU54_009870, KU54_025805.
Fe-coproporphyrin III <=> Coproporphyrin III. Fe-coproporphyrin III + 2 H+ <=> Coproporphyrin III + Fe2+ (R11329, EC 4.99.1.9). Catalysed by protoporphyrin/coproporphyrin ferrochelatase: KU54_020470.
Aminofructose 6-phosphate <=> Iminoerythrose 4-phosphate. Aminofructose 6-phosphate + D-Ribose 5-phosphate <=> Iminoerythrose 4-phosphate + Sedoheptulose 7-phosphate (R06590, EC 2.2.1.1). Catalysed by transketolase: KU54_004305, KU54_007035, KU54_018115, KU54_018120, KU54_019280, KU54_019285.
Cadaverine <=> 5-Aminopentanal. Cadaverine + H2O + Oxygen <=> 5-Aminopentanal + Ammonia + Hydrogen peroxide (R06740, EC 1.4.3.21). Catalysed by primary-amine oxidase: tynA.
AMP <=> ADP. ATP + AMP <=> 2 ADP (R00127, EC 2.7.4.3). Catalysed by adenylate kinase: adk (KU54_020475).
IMP <=> 1-(5'-Phosphoribosyl)-5-formamido-4-imidazolecarboxamide. IMP + H2O <=> 1-(5'-Phosphoribosyl)-5-formamido-4-imidazolecarboxamide (R01127, EC 3.5.4.10). Catalysed by phosphoribosylaminoimidazolecarboxamide formyltransferase / IMP cyclohydrolase: purH (KU54_025475).
IMP <=> Xanthosine 5'-phosphate. IMP + NAD+ + H2O <=> Xanthosine 5'-phosphate + NADH + H+ (R01130, EC 1.1.1.205). Catalysed by IMP dehydrogenase: KU54_006850.
Xanthosine 5'-phosphate <=> Xanthine. Xanthosine 5'-phosphate + Diphosphate <=> Xanthine + 5-Phospho-alpha-D-ribose 1-diphosphate (R02142, EC 2.4.2.22, 2.4.2.8). Catalysed by hypoxanthine phosphoribosyltransferase: KU54_022200; xanthine phosphoribosyltransferase: KU54_021590.
Xanthosine 5'-phosphate <=> Xanthosine. Xanthosine 5'-phosphate + H2O <=> Xanthosine + Orthophosphate (R02719, EC 3.1.3.5). Catalysed by 5'-nucleotidase: KU54_018785; 5'/3'-nucleotidase: surE (KU54_005555); 5'-nucleotidase / UDP-sugar diphosphatase: ushA (KU54_020440).
Xanthosine <=> Xanthine. Xanthosine + Orthophosphate <=> Xanthine + alpha-D-Ribose 1-phosphate (R02297, EC 2.4.2.1). Catalysed by purine-nucleoside phosphorylase: deoD (KU54_023020); purine/pyrimidine-nucleoside phosphorylase: KU54_021100.
L-Asparagine <=> L-Aspartate. ATP + L-Aspartate + Ammonia <=> AMP + Diphosphate + L-Asparagine (R00483, EC 6.3.1.1). Catalysed by aspartate--ammonia ligase: KU54_026780.
L-Asparagine <=> L-Aspartate. L-Asparagine + H2O <=> L-Aspartate + Ammonia (R00485, EC 3.5.1.1). Catalysed by L-asparaginase: ansA (KU54_015705), KU54_015950; L-asparaginase / beta-aspartyl-peptidase: KU54_017935.
Sulfate <=> Adenylyl sulfate. ATP + Sulfate <=> Diphosphate + Adenylyl sulfate (R00529, EC 2.7.7.4). Catalysed by sulfate adenylyltransferase subunit 1: cysN (KU54_005520); sulfate adenylyltransferase subunit 2: KU54_005515.
L-Asparagine <=> L-Aspartate. ATP + L-Aspartate + L-Glutamine + H2O <=> AMP + Diphosphate + L-Asparagine + L-Glutamate (R00578, EC 6.3.5.4). Catalysed by asparagine synthase (glutamine-hydrolysing): asnB (KU54_018790).
N-Acetylornithine <=> L-Ornithine. N-Acetylornithine + H2O <=> Acetate + L-Ornithine (R00669, EC 3.5.1.16). Catalysed by acetylornithine deacetylase: KU54_026280.
(S)-Lactate <=> Pyruvate. (S)-Lactate + NAD+ <=> Pyruvate + NADH + H+ (R00703, EC 1.1.1.27). Catalysed by L-lactate dehydrogenase: ldh (KU54_013415).
Ethanol <=> Acetaldehyde. Ethanol + NADP+ <=> Acetaldehyde + NADPH + H+ (R00746, EC 1.1.1.2). Catalysed by alcohol/geraniol dehydrogenase (NADP+): KU54_023835; alcohol dehydrogenase (NADP+): KU54_000435.
Ethanol <=> Acetaldehyde. Ethanol + NAD+ <=> Acetaldehyde + NADH + H+ (R00754, EC 1.1.1.1). Catalysed by alcohol dehydrogenase: KU54_026485; S-(hydroxymethyl)glutathione dehydrogenase / alcohol dehydrogenase: KU54_011680; alcohol dehydrogenase: KU54_007095; acetaldehyde dehydrogenase / alcohol dehydrogenase: KU54_010380; alcohol dehydrogenase, propanol-preferring: adhP (KU54_012195).
5-Phosphoribosylamine <=> 5-Phospho-alpha-D-ribose 1-diphosphate. 5-Phosphoribosylamine + Diphosphate + L-Glutamate <=> L-Glutamine + 5-Phospho-alpha-D-ribose 1-diphosphate + H2O (R01072, EC 2.4.2.14). Catalysed by amidophosphoribosyltransferase: KU54_007550.
L-Leucine <=> 4-Methyl-2-oxopentanoate. L-Leucine + 2-Oxoglutarate <=> 4-Methyl-2-oxopentanoate + L-Glutamate (R01090, EC 2.6.1.42). Catalysed by branched-chain amino acid aminotransferase: KU54_025795.
Phenyllactate <=> Phenylpyruvate. Phenyllactate + NAD+ <=> Phenylpyruvate + NADH + H+ (R01370, EC 1.1.1.237). Catalysed by hydroxycarboxylate dehydrogenase B: KU54_010985.
Phenyllactate <=> Phenylpyruvate. Phenyllactate + NADP+ <=> Phenylpyruvate + NADPH + H+ (R01371, EC 1.1.1.237). Catalysed by hydroxycarboxylate dehydrogenase B: KU54_010985.
alpha-D-Glucose <=> beta-D-Glucose (R01602, EC 5.1.3.3). Catalysed by aldose 1-epimerase: galM (KU54_018435).
beta-D-Glucose <=> beta-D-Glucose 6-phosphate. ATP + beta-D-Glucose <=> ADP + beta-D-Glucose 6-phosphate (R01600, EC 2.7.1.2). Catalysed by glucokinase: glk.
Apo-[acyl-carrier protein] <=> Acyl-carrier protein. CoA + Apo-[acyl-carrier protein] <=> Adenosine 3',5'-bisphosphate + Acyl-carrier protein (R01625, EC 2.7.8.7). Catalysed by holo-[acyl-carrier protein] synthase: acpS (KU54_006595); enterobactin synthetase component D / holo-[acyl-carrier protein] synthase: KU54_019275.
alpha-D-Glucose <=> alpha-D-Glucose 6-phosphate. ATP + alpha-D-Glucose <=> ADP + alpha-D-Glucose 6-phosphate (R01786, EC 2.7.1.2). Catalysed by glucokinase: glk.
(S)-3-Hydroxybutanoyl-CoA <=> Acetoacetyl-CoA. (S)-3-Hydroxybutanoyl-CoA + NAD+ <=> Acetoacetyl-CoA + NADH + H+ (R01975, EC 1.1.1.35). Catalysed by 3-hydroxyacyl-CoA dehydrogenase / enoyl-CoA hydratase / 3-hydroxybutyryl-CoA epimerase: fadJ (KU54_007445); 3-hydroxyacyl-CoA dehydrogenase / enoyl-CoA hydratase / 3-hydroxybutyryl-CoA epimerase / enoyl-CoA isomerase: fadB (KU54_026170).
N-Acetylornithine <=> N-Acetyl-L-glutamate 5-semialdehyde. N-Acetylornithine + 2-Oxoglutarate <=> N-Acetyl-L-glutamate 5-semialdehyde + L-Glutamate (R02283, EC 2.6.1.11). Catalysed by acetylornithine/N-succinyldiaminopimelate aminotransferase: argD (KU54_001910).
Prunasin <=> Mandelonitrile. Prunasin + H2O <=> Mandelonitrile + D-Glucose (R02558, EC 3.2.1.21). Catalysed by beta-glucosidase: KU54_008245.
(R,R)-Butane-2,3-diol <=> (R)-Acetoin. (R,R)-Butane-2,3-diol + NAD+ <=> (R)-Acetoin + NADH + H+ (R02946, EC 1.1.1.4). Catalysed by meso-butanediol dehydrogenase / (S,S)-butanediol dehydrogenase / diacetyl reductase: KU54_011135, KU54_019320.
Prunasin <=> Amygdalin. Prunasin + D-Glucose <=> Amygdalin + H2O (R02985, EC 3.2.1.21). Catalysed by beta-glucosidase: KU54_008245.
(S)-3-Hydroxybutanoyl-CoA <=> Crotonoyl-CoA. (S)-3-Hydroxybutanoyl-CoA <=> Crotonoyl-CoA + H2O (R03026, EC 4.2.1.17). Catalysed by enoyl-CoA hydratase: KU54_014320; 3-hydroxyacyl-CoA dehydrogenase / enoyl-CoA hydratase / 3-hydroxybutyryl-CoA epimerase: fadJ; 3-hydroxyacyl-CoA dehydrogenase / enoyl-CoA hydratase / 3-hydroxybutyryl-CoA epimerase / enoyl-CoA isomerase: fadB.
(R)-3-(4-Hydroxyphenyl)lactate <=> 3-(4-Hydroxyphenyl)pyruvate. (R)-3-(4-Hydroxyphenyl)lactate + NAD+ <=> 3-(4-Hydroxyphenyl)pyruvate + NADH + H+ (R03337, EC 1.1.1.237). Catalysed by hydroxycarboxylate dehydrogenase B: KU54_010985.
(R)-3-(4-Hydroxyphenyl)lactate <=> 3-(4-Hydroxyphenyl)pyruvate. (R)-3-(4-Hydroxyphenyl)lactate + NADP+ <=> 3-(4-Hydroxyphenyl)pyruvate + NADPH + H+ (R03339, EC 1.1.1.237). Catalysed by hydroxycarboxylate dehydrogenase B: KU54_010985.
(S,S)-Butane-2,3-diol <=> (S)-Acetoin. (S,S)-Butane-2,3-diol + NAD+ <=> (S)-Acetoin + NADH + H+ (R03707, EC 1.1.1.76). Catalysed by meso-butanediol dehydrogenase / (S,S)-butanediol dehydrogenase / diacetyl reductase: KU54_011135, KU54_019320.
5-Phosphoribosylamine <=> 5'-Phosphoribosylglycinamide. ATP + 5-Phosphoribosylamine + Glycine <=> ADP + Orthophosphate + 5'-Phosphoribosylglycinamide (R04144, EC 6.3.4.13). Catalysed by phosphoribosylamine---glycine ligase: KU54_025480.
5'-Phosphoribosylglycinamide <=> 5'-Phosphoribosyl-N-formylglycinamide. 10-Formyltetrahydrofolate + 5'-Phosphoribosylglycinamide <=> Tetrahydrofolate + 5'-Phosphoribosyl-N-formylglycinamide (R04325, EC 2.1.2.2). Catalysed by phosphoribosylglycinamide formyltransferase 1: purN (KU54_006900).
5'-Phosphoribosyl-N-formylglycinamide <=> 2-(Formamido)-N1-(5'-phosphoribosyl)acetamidine. ATP + 5'-Phosphoribosyl-N-formylglycinamide + L-Glutamine + H2O <=> ADP + Orthophosphate + 2-(Formamido)-N1-(5'-phosphoribosyl)acetamidine + L-Glutamate (R04463, EC 6.3.5.3). Catalysed by phosphoribosylformylglycinamidine synthase: KU54_006630.
2-(Formamido)-N1-(5'-phosphoribosyl)acetamidine <=> Aminoimidazole ribotide. ATP + 2-(Formamido)-N1-(5'-phosphoribosyl)acetamidine <=> ADP + Orthophosphate + Aminoimidazole ribotide (R04208, EC 6.3.3.1). Catalysed by phosphoribosylformylglycinamidine cyclo-ligase: KU54_006905.
Aminoimidazole ribotide <=> 5-Carboxyamino-1-(5-phospho-D-ribosyl)imidazole. ATP + Aminoimidazole ribotide + HCO3- <=> ADP + Orthophosphate + 5-Carboxyamino-1-(5-phospho-D-ribosyl)imidazole (R07404, EC 6.3.4.18). Catalysed by 5-(carboxyamino)imidazole ribonucleotide synthase: KU54_020355.
5-Carboxyamino-1-(5-phospho-D-ribosyl)imidazole <=> 1-(5-Phospho-D-ribosyl)-5-amino-4-imidazolecarboxylate (R07405, EC 5.4.99.18). Catalysed by 5-(carboxyamino)imidazole ribonucleotide mutase: purE (KU54_020350).
1-(5-Phospho-D-ribosyl)-5-amino-4-imidazolecarboxylate <=> 1-(5'-Phosphoribosyl)-5-amino-4-(N-succinocarboxamide)-imidazole. ATP + 1-(5-Phospho-D-ribosyl)-5-amino-4-imidazolecarboxylate + L-Aspartate <=> ADP + Orthophosphate + 1-(5'-Phosphoribosyl)-5-amino-4-(N-succinocarboxamide)-imidazole (R04591, EC 6.3.2.6). Catalysed by phosphoribosylaminoimidazole-succinocarboxamide synthase: KU54_006980.
1-(5'-Phosphoribosyl)-5-amino-4-(N-succinocarboxamide)-imidazole <=> 1-(5'-Phosphoribosyl)-5-amino-4-imidazolecarboxamide. 1-(5'-Phosphoribosyl)-5-amino-4-(N-succinocarboxamide)-imidazole <=> Fumarate + 1-(5'-Phosphoribosyl)-5-amino-4-imidazolecarboxamide (R04559, EC 4.3.2.2). Catalysed by adenylosuccinate lyase: KU54_016090.
1-(5'-Phosphoribosyl)-5-amino-4-imidazolecarboxamide <=> 1-(5'-Phosphoribosyl)-5-formamido-4-imidazolecarboxamide. 10-Formyltetrahydrofolate + 1-(5'-Phosphoribosyl)-5-amino-4-imidazolecarboxamide <=> Tetrahydrofolate + 1-(5'-Phosphoribosyl)-5-formamido-4-imidazolecarboxamide (R04560, EC 2.1.2.3). Catalysed by phosphoribosylaminoimidazolecarboxamide formyltransferase / IMP cyclohydrolase: purH.
5'-Phosphoribosylglycinamide <=> 5'-Phosphoribosyl-N-formylglycinamide. Formate + ATP + 5'-Phosphoribosylglycinamide <=> ADP + Orthophosphate + 5'-Phosphoribosyl-N-formylglycinamide (R06974, EC 6.3.1.21). Catalysed by phosphoribosylglycinamide formyltransferase 2: KU54_009485.
(2S,3S)-3-Hydroxy-2-methylbutanoyl-CoA <=> 2-Methylacetoacetyl-CoA. (2S,3S)-3-Hydroxy-2-methylbutanoyl-CoA + NAD+ <=> 2-Methylacetoacetyl-CoA + NADH + H+ (R04203, EC 1.1.1.35). Catalysed by 3-hydroxyacyl-CoA dehydrogenase / enoyl-CoA hydratase / 3-hydroxybutyryl-CoA epimerase: fadJ; 3-hydroxyacyl-CoA dehydrogenase / enoyl-CoA hydratase / 3-hydroxybutyryl-CoA epimerase / enoyl-CoA isomerase: fadB.
(2S,3S)-3-Hydroxy-2-methylbutanoyl-CoA <=> 2-Methylbut-2-enoyl-CoA. (2S,3S)-3-Hydroxy-2-methylbutanoyl-CoA <=> 2-Methylbut-2-enoyl-CoA + H2O (R04204, EC 4.2.1.17). Catalysed by enoyl-CoA hydratase: KU54_014320; 3-hydroxyacyl-CoA dehydrogenase / enoyl-CoA hydratase / 3-hydroxybutyryl-CoA epimerase: fadJ; 3-hydroxyacyl-CoA dehydrogenase / enoyl-CoA hydratase / 3-hydroxybutyryl-CoA epimerase / enoyl-CoA isomerase: fadB.
2-Octaprenyl-6-methoxy-1,4-benzoquinone <=> 2-Octaprenyl-3-methyl-6-methoxy-1,4-benzoquinone. 2-Octaprenyl-6-methoxy-1,4-benzoquinone + S-Adenosyl-L-methionine <=> 2-Octaprenyl-3-methyl-6-methoxy-1,4-benzoquinone + S-Adenosyl-L-homocysteine (R04990). Catalysed by demethylmenaquinone methyltransferase / 2-methoxy-6-polyprenyl-1,4-benzoquinol methylase: ubiE.
2-Octaprenyl-3-methyl-5-hydroxy-6-methoxy-1,4-benzoquinone <=> Ubiquinone-8. 2-Octaprenyl-3-methyl-5-hydroxy-6-methoxy-1,4-benzoquinone + S-Adenosyl-L-methionine <=> Ubiquinone-8 + S-Adenosyl-L-homocysteine (R05614, EC 2.1.1.64). Catalysed by 2-polyprenyl-6-hydroxyphenyl methylase / 3-demethylubiquinone-9 3-methyltransferase: KU54_007870.
Ethanol <=> Acetaldehyde. Ethanol + Ubiquinone <=> Acetaldehyde + Ubiquinol (R09479, EC 1.1.5.5). Catalysed by alcohol dehydrogenase (quinone), cytochrome c subunit: KU54_011025.
meso-2,3-Butanediol <=> (R)-Acetoin. meso-2,3-Butanediol + NAD+ <=> (R)-Acetoin + NADH + H+ (R10505, EC 1.1.1.-). Catalysed by meso-butanediol dehydrogenase / (S,S)-butanediol dehydrogenase / diacetyl reductase: KU54_011135, KU54_019320.
Links Sinigrin and Sinigrin-6-phosphate. Sinigrin + Protein N(pi)-phospho-L-histidine <=> Sinigrin-6-phosphate + Protein histidine (R13791, EC 2.7.1.-). Catalysed by beta-glucoside PTS system EIICBA component: KU54_008200.
UDP-glucose <=> D-Glucose 1-phosphate. UTP + D-Glucose 1-phosphate <=> Diphosphate + UDP-glucose (R00289, EC 2.7.7.9). Catalysed by UTP--glucose-1-phosphate uridylyltransferase: KU54_008525, KU54_010360.
D-Fructose <=> D-Fructose 6-phosphate. ATP + D-Fructose <=> ADP + D-Fructose 6-phosphate (R00760, EC 2.7.1.4). Catalysed by fructokinase: KU54_005705, KU54_019805, KU54_021090.
Sucrose <=> D-Fructose. Sucrose + H2O <=> D-Fructose + D-Glucose (R00801, EC 3.2.1.20, 3.2.1.26). Catalysed by alpha-glucosidase: KU54_017980, KU54_021055; beta-fructofuranosidase: KU54_004810, KU54_019820.
UDP-glucose <=> alpha,alpha'-Trehalose 6-phosphate. UDP-glucose + alpha-D-Glucose 6-phosphate <=> UDP + alpha,alpha'-Trehalose 6-phosphate (R02737, EC 2.4.1.15). Catalysed by trehalose 6-phosphate synthase: KU54_009340.
alpha,alpha'-Trehalose 6-phosphate <=> alpha,alpha-Trehalose. alpha,alpha'-Trehalose 6-phosphate + H2O <=> alpha,alpha-Trehalose + Orthophosphate (R02778, EC 3.1.3.12). Catalysed by trehalose 6-phosphate phosphatase: KU54_009335.
Enzyme N6-(dihydrolipoyl)lysine + NAD+ <=> Enzyme N6-(lipoyl)lysine + NADH + H+ (R07618, EC 1.8.1.4). Catalysed by dihydrolipoyl dehydrogenase: KU54_021495, KU54_022290.
Sinigrin-6-phosphate + H2O <=> Allyl isothiocyanate + Sulfate + D-Glucose 6-phosphate (R13792, EC 3.2.1.86). Catalysed by 6-phospho-beta-glucosidase: KU54_004435, KU54_004870, KU54_005740, KU54_005825, KU54_006915, KU54_008205, KU54_018010.

[Other genes on the map]
glpE (KU54_001670): thiosulfate sulfurtransferase [K02439; EC 2.8.1.1]
KU54_016320: phosphate acyltransferase [K03621; EC 2.3.1.274]
KU54_002900: hypothetical protein [K24843]

Name of this pathway: Biosynthesis of secondary metabolites - Klebsiella pneumoniae 32192
KEGG pathway kpne01110

[Modules complete in this genome]
Valine/isoleucine biosynthesis, pyruvate => valine / 2-oxobutanoate => isoleucine (M00019)
Cysteine biosynthesis, serine => cysteine (M00021)
Shikimate pathway, phosphoenolpyruvate + erythrose-4P => chorismate (M00022)
Tryptophan biosynthesis, chorismate => tryptophan (M00023)
Phenylalanine biosynthesis, chorismate => phenylpyruvate => phenylalanine (M00024)
C10-C20 isoprenoid biosynthesis, bacteria (M00364)
Histidine biosynthesis, PRPP => histidine (M00026)
Glyoxylate cycle (M00012)
Menaquinone biosynthesis, chorismate (+ polyprenyl-PP) => menaquinol (M00116)
Ubiquinone biosynthesis, prokaryotes, chorismate (+ polyprenyl-PP) => ubiquinol (M00117)
Pantothenate biosynthesis, valine/L-aspartate => pantothenate (M00119)
Threonine biosynthesis, aspartate => homoserine => threonine (M00018)
Heme biosynthesis, plants and bacteria, glutamate => heme (M00121)
C5 isoprenoid biosynthesis, non-mevalonate pathway (M00096)
Leucine biosynthesis, 2-oxoisovalerate => 2-oxoisocaproate (M00432)
Siroheme biosynthesis, glutamyl-tRNA => siroheme (M00846)
Ubiquinone biosynthesis, O2-independent, prokaryotes, chorismate (+ polyprenyl-PP) => ubiquinol (M00989)

[Related pathways]
Glycolysis / Gluconeogenesis; Citrate cycle (TCA cycle); Pentose phosphate pathway; Ascorbate and aldarate metabolism; Ubiquinone and other terpenoid-quinone biosynthesis; Arginine biosynthesis; Purine metabolism; Alanine, aspartate and glutamate metabolism; Glycine, serine and threonine metabolism; Monobactam biosynthesis; Cysteine and methionine metabolism; Valine, leucine and isoleucine degradation; Valine, leucine and isoleucine biosynthesis; Lysine biosynthesis; Carbapenem biosynthesis; Histidine metabolism; Tryptophan metabolism; Phenylalanine, tyrosine and tryptophan biosynthesis; Novobiocin biosynthesis; Phosphonate and phosphinate metabolism; Cyanoamino acid metabolism; Starch and sucrose metabolism; Streptomycin biosynthesis; Polyketide sugar unit biosynthesis; Acarbose and validamycin biosynthesis; Glycerophospholipid metabolism; alpha-Linolenic acid metabolism; Glyoxylate and dicarboxylate metabolism; Butanoate metabolism; Riboflavin metabolism; Pantothenate and CoA biosynthesis; Porphyrin metabolism; Terpenoid backbone biosynthesis; Biosynthesis of various plant secondary metabolites; Biosynthesis of siderophore group nonribosomal peptides
